Glutamate metabolism in Staphylococcus aureus M0539
Subsystem of AGORA2 Staphylococcus aureus M0539, a genome-scale metabolic model of Staphylococcus aureus M0539, version 2.01. It holds 7 reactions and 8 genes.

1. 1-pyrroline-5-carboxylate dehydrogenase (P5CD), EC 1.5.1.12
   1-Pyrroline-5-carboxylate + 2 Water + Nicotinamide adenine dinucleotide → L-glutamate + proton + Nicotinamide adenine dinucleotide - reduced  (cytosol)
   Genes: U1S_RS07215

2. Glutamine Synthetase (GLNS), EC 6.3.1.2
   ATP + L-glutamate + Ammonium → ADP + L-glutamine + proton + hydrogenphosphate  (cytosol)
   Genes: 1158685.3.2049_18.peg

3. L-Glutamate:NADP+ oxidoreductase (transaminating) (GLUOX), EC 1.4.1.13
   2 L-glutamate + Nicotinamide adenine dinucleotide phosphate ⇌ 2-Oxoglutarate + L-glutamine + proton + Nicotinamide adenine dinucleotide phosphate - reduced  (cytosol)
   Genes: U1S_RS14735 and U1S_RS14730

4. D-alanine transaminase (ALATA_D), EC 2.6.1.21
   2-Oxoglutarate + D-alanine ⇌ D-Glutamate + Pyruvate  (cytosol)
   Genes: U1S_RS12480

5. glutamate racemase (GLUR), EC 5.1.1.3
   D-Glutamate ⇌ L-glutamate  (cytosol)
   Genes: 1158685.3.1885.peg

6. glutamate synthase (NADH2) (GLUSx), EC 1.4.1.13
   2-Oxoglutarate + L-glutamine + proton + Nicotinamide adenine dinucleotide - reduced → 2 L-glutamate + Nicotinamide adenine dinucleotide  (cytosol)
   Genes: 1158685.3.1224_1.peg or 1158685.3.1225_2.peg

7. 1-pyrroline-5-carboxylate dehydrogenase (PUTA3), EC 1.5.1.12
   L-Glutamate 5-semialdehyde + Water + Nicotinamide adenine dinucleotide → L-glutamate + 2 proton + Nicotinamide adenine dinucleotide - reduced  (cytosol)
   Genes: U1S_RS07215